AGORA2 Staphylococcus aureus M0213: Tyrosine metabolism
Organism: Staphylococcus aureus M0213
3 reactions and 4 genes.

- Nicotinamide adenine dinucleotide + Prephenate -> 3-(4-hydroxyphenyl)pyruvate + Carbon dioxide + Nicotinamide adenine dinucleotide - reduced in the cytosol. prephenate dehydrogenase (EC 1.3.1.12), encoded by 1224922.3.2154_15.peg.
- 2-Oxoglutarate + L-tyrosine <-> 3-(4-hydroxyphenyl)pyruvate + L-glutamate in the cytosol. Tyrosine Transaminase (EC 2.6.1.1, 2.6.1.5, 2.6.1.57, 2.6.1.9), encoded by 1224922.3.1533_17.peg or 1224922.3.90_21.peg.
- Nicotinamide adenine dinucleotide phosphate + Prephenate -> 3-(4-hydroxyphenyl)pyruvate + Carbon dioxide + Nicotinamide adenine dinucleotide phosphate - reduced in the cytosol. PrephenateNADP+ oxidoreductase(decarboxylating) (EC 1.3.1.13), encoded by B955_RS14670.

Genes: 1224922.3.2154_15.peg, B955_RS14670, 1224922.3.1533_17.peg, 1224922.3.90_21.peg